Drug metabolism - cytochrome P450 in Lentilactobacillus parabuchneri
Subsystem of Lactobacillus parabuchneri strain FAM21835 (Tjmoutinho/Lactobacillus), a genome-scale metabolic model of Lentilactobacillus parabuchneri. It holds 3 reactions and 5 genes.
The model file names no subsystems; reactions are grouped by the subsystem or pathway that their identifiers have in BiGG, VMH, KEGG or MetaCyc, so a group may be only a fragment of its pathway.

- NAD + 4-Hydroxy-5-phenyltetrahydro-1,3-oxazin-2-one ⇌ NADH + H+ + 5-Phenyl-1,3-oxazinane-2,4-dione in the cytosol. 4-hydroxy-5-phenyltetrahydro-1,3-oxazin-2-one:NAD+ oxidoreductase (EC 1.1.1.1), encoded by 152331_._24_._peg_._1511 or 152331_._24_._peg_._1897 or 152331_._24_._peg_._2105 or 152331_._24_._peg_._68 or 152331_._24_._peg_._950.
- NADH + H+ + Aldophosphamide ⇌ NAD + Alcophosphamide in the cytosol. alcophosphamide:NAD+ oxidoreductase (EC 1.1.1.1), encoded by 152331_._24_._peg_._1511 or 152331_._24_._peg_._1897 or 152331_._24_._peg_._2105 or 152331_._24_._peg_._68 or 152331_._24_._peg_._950.
- NAD + 2-Phenyl-1,3-propanediol monocarbamate ⇌ NADH + H+ + 3-Carbamoyl-2-phenylpropionaldehyde in the cytosol. 2-phenyl-1,3-propanediol monocarbamate:NAD+ oxidoreductase (EC 1.1.1.1), encoded by 152331_._24_._peg_._1511 or 152331_._24_._peg_._1897 or 152331_._24_._peg_._2105 or 152331_._24_._peg_._68 or 152331_._24_._peg_._950.